Cysteine Biosynthesis (SMP0391788)

Organism: Neisseria cinerea ATCC 14685
Category: Metabolite Pathway / Metabolic
Propagated by homology from SMP0000821

Description
The pathway of cysteine biosynthesis is a two-step conversion starting from L-serine and yielding L-cysteine. L-serine biosynthesis is shown for context. L-cysteine can also be synthesized from sulfate derivatives. The process through L-serine involves a serine acetyltransferase that produces a O-acetylserine which reacts together with hydrogen sulfide through a cysteine synthase complex in order to produce L-cysteine and acetic acid. Hydrogen sulfide is produced from a sulfate. Sulfate reacts with sulfate adenylyltransferase to produce adenosine phosphosulfate. This compound in turn is phosphorylated through a adenylyl-sulfate kinase into a phosphoadenosine phosphosulfate which in turn reacts with a phosphoadenosine phosphosulfate reductase to produce a sulfite. The sulfite reacts with a sulfite reductase to produce the hydrogen sulfide. This pathway shows the second step of cysteine biosynthesis (at genetic level). Both cysteine synthase isozymes undergo the positive control by the cysteine-responsive transcription factor CysB. Only cysteine synthase A (CysK) forms a complex with serine acetyltransferase and it is the only cysteine synthase that is required for cell viability with cysteine-free medium. Cysteine synthases may also work as the sulfur scavenging systemfor sulfur starvation by taking sulfur off of L-cysteine.